Propanoate metabolism in Saccharomyces cerevisiae S288C
Subsystem of RBA model of TFA model of The Consensus Genome-Scale Metabolic Model of Yeast (SchubertP/DeleteriousGenes), a genome-scale metabolic model of Saccharomyces cerevisiae S288C. It holds 5 reactions and 3 genes.

1. 2-methylcitrate synthase (MCITSm), EC 2.3.3.1
   H2O [mitochondrion] + oxaloacetate [mitochondrion] + propionyl-CoA [mitochondrion] → 2-methylcitrate [mitochondrion] + CoA [mitochondrion] + H+ [mitochondrion] + flux forward coupling for R_MCITSm [cytoplasm] + fwd efficiency MCITSm_enzyme [cytoplasm]
   Genes: CIT3 [YPR001W]
   Evidence: PMID 16332871

2. aconitase (ACONT3m), EC 4.2.1.79
   2-methylcitrate [mitochondrion] → (2S,3R)-3-hydroxybutane-1,2,3-tricarboxylic acid [mitochondrion] + flux forward coupling for R_ACONT3m [cytoplasm] + fwd efficiency ACONT3m_enzyme [cytoplasm]
   Genes: PDH1 [YPR002W]
   Evidence: PMID 16332871

3. methylisocitrate lyase (MCITL2m), EC 4.1.3.30
   (2S,3R)-3-hydroxybutane-1,2,3-tricarboxylic acid [mitochondrion] → pyruvate [mitochondrion] + succinate [mitochondrion] + flux forward coupling for R_MCITL2m [cytoplasm] + fwd efficiency MCITL2m_enzyme [cytoplasm]
   Genes: ICL2 [YPR006C]
   Evidence: PMID 16332871

4. aconitase (rev) (ACONT3m_REV), EC 4.2.1.79
   (2S,3R)-3-hydroxybutane-1,2,3-tricarboxylic acid [mitochondrion] → 2-methylcitrate [mitochondrion] + flux reverse coupling for R_ACONT3m [cytoplasm] + rev efficiency ACONT3m_enzyme [cytoplasm]
   Genes: PDH1 [YPR002W]
   Evidence: PMID 16332871

5. methylglyoxal synthase (MGSA), EC 4.2.3.3
   dihydroxyacetone phosphate → methylglyoxal + phosphate + flux forward coupling for R_MGSA  (cytoplasm)